Ascorbate and aldarate metabolism in Leptospira interrogans serogroup Icterohaemorrhagiae serovar Lai (strain 56601)
Subsystem of Path2Models BMID000000141832, a genome-scale metabolic model of Leptospira interrogans serogroup Icterohaemorrhagiae serovar Lai (strain 56601). It holds 5 reactions and 4 genes.
The model assigns no subsystems; reactions are grouped by the KEGG pathway of their KEGG reaction, so a group may be only a fragment of its pathway. Arrows are two-way because the pipeline did not curate directions.

1. 2,5-dioxopentanoate:NADP+ 5-oxidoreductase (MNXR5727_i), EC 1.2.1.-, 1.2.1.26, 1.2.1.3
   H2O + NADP(+) + 2,5-dioxopentanoate ⇌ 2 H(+) + 2-oxoglutarate + NADPH  (intracellular)
   Genes: LA_0869
   KEGG R00264

2. R03277 (MNXR6097_i), EC 4.1.2.20
   pyruvate + 2-hydroxy-3-oxopropanoate ⇌ 2-dehydro-3-deoxy-D-glucarate(2-)  (intracellular)
   Genes: LA_1624
   KEGG R03277

3. 5-Dehydro-4-deoxy-D-glucarate tartronate-semialdehyde-lyase (MNXR2674_i), EC 4.1.2.20
   pyruvate + 2-hydroxy-3-oxopropanoate ⇌ 5-dehydro-4-deoxy-D-glucarate(2-)  (intracellular)
   Genes: LA_1624
   KEGG R02754

4. UDP-glucose:NAD+ 6-oxidoreductase (MNXR24865_i), EC 1.1.1.22
   H2O + UDP-D-glucose(2-) + 2 NAD(+) ⇌ 3 H(+) + 2 NADH(2-) + UDP-alpha-D-glucuronate(3-)  (intracellular)
   Genes: LA_1459 or MetaCyc_GJBB_1163_MONOMER
   KEGG R00286

5. D-Glucuronolactone:NAD+ oxidoreductase (MNXR31570_i), EC 1.2.1.3
   3 H(+) + NADH(2-) + D-glucarate ⇌ D-glucurono-6,3-lactone + 2 H2O + NAD(+)  (intracellular)
   Genes: LA_0869
   KEGG R02957